One subsystem of creinhardtii (AuReMe/aureme_docker), a genome-scale metabolic model of Chlamydomonas reinhardtii: 7 reactions and 5 genes.

1. NADPH transport, flagella
   NADPH [cytosol] <=> NADPH [flagellum]

2. NADP transport, flagella
   NADP+ [cytosol] <=> NADP+ [flagellum]

3. oxaloacetate transport via diffusion, flagellum, EC 5.3.2.2
   Oxaloacetate [cytosol] <=> Oxaloacetate [flagellum]

4. fdp transport, flagellar
   beta-D-Fructose 1,6-bisphosphate [cytosol] <=> beta-D-Fructose 1,6-bisphosphate [flagellum]

5. H2O periplasm transport
   H2O [cytosol] <=> H2O [flagellum]
   Genes: Cre12.g549300.t1.2 or Cre17.g711250.t1.2

6. Phosphate transport, periplasm
   H+ [cytosol] + Phosphate [cytosol] <=> H+ [flagellum] + Phosphate [flagellum]
   Genes: Cre16.g686750.t1.2 or Cre16.g686850.t1.2 or Cre02.g075050.t1.2

7. pyruvate transport by free diffusion, flagellar
   Pyruvate [cytosol] <=> Pyruvate [flagellum]

Genes: Cre12.g549300.t1.2, Cre17.g711250.t1.2, Cre16.g686750.t1.2, Cre16.g686850.t1.2, Cre02.g075050.t1.2

Subsystem: Transport, flagella